One subsystem of bin5.mdl (vicru93/Community-scale-metabolic-modelling-in-AD), a genome-scale metabolic model of an organism or community that the file does not name: 35 reactions and 21 genes.
The model file names no subsystems; reactions are grouped by the subsystem or pathway that their identifiers have in BiGG, VMH, KEGG or MetaCyc, so a group may be only a fragment of its pathway.

1. (3R)-3-Hydroxybutanoyl-[acyl-carrier-protein] hydro-lyase, EC 4.2.1.61, 2.3.1.85, 4.2.1.58, 2.3.1.86, 4.2.1.59
   (R)-3-Hydroxyoctanoyl-[acyl-carrier protein] <-> H2O + (2E)-Octenoyl-[acp]  (cytosol)
   Genes: bin5.fa_assembly.RAST.CDS.295_mRNA and bin5.fa_assembly.RAST.CDS.295

2. Octanoyl-[acyl-carrier protein]:malonyl-CoA C-acyltransferase(decarboxylating, oxoacyl- and enoyl-reducing), EC 1.3.1.9, 2.3.1.86
   NADH + H+ + (2E)-Octenoyl-[acp] -> NAD + Octanoyl-ACP  (cytosol)
   Genes: bin5.fa_assembly.RAST.CDS.285

3. Octanoyl-[acyl-carrier protein]:malonyl-[acyl-carrier-protein] C-acyltransferase (decarboxylating), EC 2.3.1.85, 2.3.1.179, 2.3.1.180, 2.3.1.86, 2.3.1.41
   Octanoyl-ACP + Malonyl-acyl-carrierprotein- -> CO2 + 3-oxodecanoyl-acp + ACP  (cytosol)
   Genes: (bin5.fa_assembly.RAST.CDS.291 and bin5.fa_assembly.RAST.CDS.291_mRNA) or (bin5.fa_assembly.RAST.CDS.294_mRNA and bin5.fa_assembly.RAST.CDS.294) or bin5.fa_assembly.RAST.CDS.8

4. (3R)-3-Hydroxydecanoyl-[acyl-carrier-protein]:NADP+ oxidoreductase, EC 1.1.1.100, 2.3.1.85, 2.3.1.86
   NADP + (R)-3-Hydroxydecanoyl-[acyl-carrier protein] <-> NADPH + H+ + 3-oxodecanoyl-acp  (cytosol)
   Genes: bin5.fa_assembly.RAST.CDS.293

5. [Acyl-carrier-protein] acetyltransferase
   CoA + H+ + hexadecanoyl-acp <-> Palmitoyl-CoA + ACP  (cytosol)
   Genes: bin5.fa_assembly.RAST.CDS.292 and bin5.fa_assembly.RAST.CDS.292_mRNA

6. Malonyl-CoA:[acyl-carrier-protein] S-malonyltransferase, EC 2.3.1.39, 2.3.1.85, 2.3.1.86
   H+ + Malonyl-CoA + ACP <-> CoA + Malonyl-acyl-carrierprotein-  (cytosol)
   Genes: bin5.fa_assembly.RAST.CDS.286_mRNA and bin5.fa_assembly.RAST.CDS.292 and bin5.fa_assembly.RAST.CDS.292_mRNA and bin5.fa_assembly.RAST.CDS.286

7. butyryl-[acyl-carrier protein]:malonyl-[acyl-carrier-protein] C-acyltransferase (decarboxylating), EC 2.3.1.85, 2.3.1.179, 2.3.1.180, 2.3.1.86, 2.3.1.41
   Butyryl-ACP + Malonyl-acyl-carrierprotein- -> CO2 + 3-Oxohexanoyl-[acp] + ACP  (cytosol)
   Genes: (bin5.fa_assembly.RAST.CDS.291 and bin5.fa_assembly.RAST.CDS.291_mRNA) or (bin5.fa_assembly.RAST.CDS.294_mRNA and bin5.fa_assembly.RAST.CDS.294) or bin5.fa_assembly.RAST.CDS.8

8. (3R)-3-Hydroxyhexanoyl-[acyl-carrier-protein]:NADP+ oxidoreductase, EC 1.1.1.100, 2.3.1.85, 2.3.1.86
   NADP + D-3-Hydroxyhexanoyl-[acp] <-> NADPH + 3-Oxohexanoyl-[acp]  (cytosol)
   Genes: bin5.fa_assembly.RAST.CDS.293

9. acetyl-CoA:[acyl-carrier-protein] S-acetyltransferase, EC 2.3.1.85, 2.3.1.179, 2.3.1.180, 2.3.1.38, 2.3.1.86
   Acetyl-CoA + ACP <-> CoA + Acetyl-ACP  (cytosol)
   Genes: bin5.fa_assembly.RAST.CDS.286_mRNA and bin5.fa_assembly.RAST.CDS.286

10. Acyl-[acyl-carrier-protein]:malonyl-[acyl-carrier-protein] C-acyltransferase (decarboxylating), EC 2.3.1.85, 2.3.1.179, 2.3.1.180, 2.3.1.86, 2.3.1.41
   Malonyl-acyl-carrierprotein- + Acetyl-ACP -> CO2 + Acetoacetyl-ACP + ACP  (cytosol)
   Genes: (bin5.fa_assembly.RAST.CDS.291 and bin5.fa_assembly.RAST.CDS.291_mRNA) or (bin5.fa_assembly.RAST.CDS.294_mRNA and bin5.fa_assembly.RAST.CDS.294) or bin5.fa_assembly.RAST.CDS.8

11. (3R)-3-Hydroxybutanoyl-[acyl-carrier protein]:NADP+ oxidoreductase, EC 1.1.1.100, 2.3.1.85, 2.3.1.86
   NADP + (R)-3-Hydroxybutanoyl-[acyl-carrier protein] <-> NADPH + Acetoacetyl-ACP  (cytosol)
   Genes: bin5.fa_assembly.RAST.CDS.293

12. hexanoyl-[acyl-carrier protein]:malonyl-[acyl-carrier-protein] C-acyltransferase (decarboxylating), EC 2.3.1.85, 2.3.1.179, 2.3.1.180, 2.3.1.86, 2.3.1.41
   H+ + Hexanoyl-ACP + Malonyl-acyl-carrierprotein- -> CO2 + 3-oxooctanoyl-acp + ACP  (cytosol)
   Genes: (bin5.fa_assembly.RAST.CDS.291 and bin5.fa_assembly.RAST.CDS.291_mRNA) or (bin5.fa_assembly.RAST.CDS.294_mRNA and bin5.fa_assembly.RAST.CDS.294) or bin5.fa_assembly.RAST.CDS.8

13. (3R)-3-Hydroxyoctanoyl-[acyl-carrier-protein]:NADP+ oxidoreductase, EC 1.1.1.100, 2.3.1.85, 2.3.1.86
   NADP + (R)-3-Hydroxyoctanoyl-[acyl-carrier protein] <-> NADPH + H+ + 3-oxooctanoyl-acp  (cytosol)
   Genes: bin5.fa_assembly.RAST.CDS.293

14. FabH, EC 2.3.1.180
   Acetyl-CoA + Malonyl-acyl-carrierprotein- -> CoA + CO2 + Acetoacetyl-ACP  (cytosol)
   Genes: bin5.fa_assembly.RAST.CDS.291

15. Decanoyl-[acyl-carrier protein]:malonyl-[acyl-carrier-protein] C-acyltransferase (decarboxylating), EC 2.3.1.85, 2.3.1.179, 2.3.1.180, 2.3.1.86, 2.3.1.41
   Decanoyl-ACP + Malonyl-acyl-carrierprotein- -> CO2 + 3-oxododecanoyl-acp + ACP  (cytosol)
   Genes: (bin5.fa_assembly.RAST.CDS.291 and bin5.fa_assembly.RAST.CDS.291_mRNA) or (bin5.fa_assembly.RAST.CDS.294_mRNA and bin5.fa_assembly.RAST.CDS.294) or bin5.fa_assembly.RAST.CDS.8

16. (3R)-3-Hydroxydodecanoyl-[acyl-carrier-protein]:NADP+ oxidoreductase, EC 1.1.1.100, 2.3.1.85, 2.3.1.86
   NADP + D-3-Hydroxydodecanoyl-[acp] <-> NADPH + 3-oxododecanoyl-acp  (cytosol)
   Genes: bin5.fa_assembly.RAST.CDS.293

17. dodecanoyl-[acyl-carrier-protein]:malonyl-[acyl-carrier-protein] C-acyltransferase (decarboxylating), EC 2.3.1.85, 2.3.1.179, 2.3.1.180, 2.3.1.86, 2.3.1.41
   Dodecanoyl-ACP + Malonyl-acyl-carrierprotein- -> CO2 + 3-oxotetradecanoyl-acp + ACP  (cytosol)
   Genes: (bin5.fa_assembly.RAST.CDS.291 and bin5.fa_assembly.RAST.CDS.291_mRNA) or (bin5.fa_assembly.RAST.CDS.294_mRNA and bin5.fa_assembly.RAST.CDS.294) or bin5.fa_assembly.RAST.CDS.8

18. (3R)-3-Hydroxytetradecanoyl-[acyl-carrier-protein]:NADP+ oxidoreductase, EC 1.1.1.100, 2.3.1.85, 2.3.1.86
   NADP + HMA <-> NADPH + 3-oxotetradecanoyl-acp  (cytosol)
   Genes: bin5.fa_assembly.RAST.CDS.293

19. Tetradecanoyl-[acyl-carrier protein]:malonyl-[acyl-carrier-protein] C-acyltransferase (decarboxylating), EC 2.3.1.85, 2.3.1.179, 2.3.1.180, 2.3.1.86, 2.3.1.41
   Myristoyl-ACP + Malonyl-acyl-carrierprotein- -> CO2 + 3-oxohexadecanoyl-acp + ACP  (cytosol)
   Genes: (bin5.fa_assembly.RAST.CDS.291 and bin5.fa_assembly.RAST.CDS.291_mRNA) or (bin5.fa_assembly.RAST.CDS.294_mRNA and bin5.fa_assembly.RAST.CDS.294) or bin5.fa_assembly.RAST.CDS.8

20. (3R)-3-Hydroxypalmitoyl-[acyl-carrier-protein]:NADP+ oxidoreductase, EC 1.1.1.100, 2.3.1.85, 2.3.1.86
   NADP + R-3-hydroxypalmitoyl-acyl-carrierprotein- <-> NADPH + 3-oxohexadecanoyl-acp  (cytosol)
   Genes: bin5.fa_assembly.RAST.CDS.293

21. biotin-carboxyl-carrier-protein:carbon-dioxide ligase (ADP-forming), EC 6.3.4.14
   ATP + H2CO3 + Holo-[carboxylase] -> ADP + Phosphate + H+ + Carboxybiotin-carboxyl-carrier protein  (cytosol)
   Genes: bin5.fa_assembly.RAST.CDS.287 and bin5.fa_assembly.RAST.CDS.288_mRNA and bin5.fa_assembly.RAST.CDS.288 and bin5.fa_assembly.RAST.CDS.287_mRNA

22. (3R)-3-Hydroxybutanoyl-[acyl-carrier-protein] hydro-lyase, EC 4.2.1.58
   (R)-3-Hydroxybutanoyl-[acyl-carrier protein] <-> H2O + But-2-enoyl-[acyl-carrier protein]  (cytosol)
   Genes: bin5.fa_assembly.RAST.CDS.295_mRNA and bin5.fa_assembly.RAST.CDS.295

23. Butyryl-[acyl-carrier protein]:malonyl-CoA C-acyltransferase(decarboxylating, oxoacyl- and enoyl-reducing), EC 1.3.1.9, 2.3.1.86
   NADH + 2 H+ + But-2-enoyl-[acyl-carrier protein] -> NAD + Butyryl-ACP  (cytosol)
   Genes: bin5.fa_assembly.RAST.CDS.285

24. (3R)-3-Hydroxypalmitoyl-[acyl-carrier-protein] hydro-lyase, EC 4.2.1.59, 2.3.1.85, 4.2.1.61, 2.3.1.86
   HMA <-> H2O + (2E)-Tetradecenoyl-[acp]  (cytosol)
   Genes: bin5.fa_assembly.RAST.CDS.295_mRNA and bin5.fa_assembly.RAST.CDS.295

25. Tetradecanoyl-[acyl-carrier protein]:malonyl-CoA C-acyltransferase(decarboxylating, oxoacyl- and enoyl-reducing), EC 1.3.1.9, 2.3.1.86
   NADH + 2 H+ + (2E)-Tetradecenoyl-[acp] -> NAD + Myristoyl-ACP  (cytosol)
   Genes: bin5.fa_assembly.RAST.CDS.285

26. (3R)-3-Hydroxybutanoyl-[acyl-carrier-protein] hydro-lyase, EC 4.2.1.59, 2.3.1.86, 2.3.1.85, 4.2.1.58
   D-3-Hydroxyhexanoyl-[acp] <-> H2O + (2E)-Hexenoyl-[acp]  (cytosol)
   Genes: bin5.fa_assembly.RAST.CDS.295_mRNA and bin5.fa_assembly.RAST.CDS.295

27. Hexanoyl-[acyl-carrier protein]:malonyl-CoA C-acyltransferase(decarboxylating, oxoacyl- and enoyl-reducing), EC 1.3.1.9, 2.3.1.86
   NADH + H+ + (2E)-Hexenoyl-[acp] -> NAD + Hexanoyl-ACP  (cytosol)
   Genes: bin5.fa_assembly.RAST.CDS.285

28. (3R)-3-Hydroxybutanoyl-[acyl-carrier-protein] hydro-lyase, EC 4.2.1.61, 4.2.1.60, 2.3.1.85, 4.2.1.58, 2.3.1.86, 4.2.1.59
   D-3-Hydroxydodecanoyl-[acp] <-> H2O + (2E)-Dodecenoyl-[acp]  (cytosol)
   Genes: bin5.fa_assembly.RAST.CDS.295_mRNA and bin5.fa_assembly.RAST.CDS.295

29. Dodecanoyl-[acyl-carrier protein]:malonyl-CoA C-acyltransferase(decarboxylating, oxoacyl- and enoyl-reducing), EC 1.3.1.9, 2.3.1.86
   NADH + 2 H+ + (2E)-Dodecenoyl-[acp] -> NAD + Dodecanoyl-ACP  (cytosol)
   Genes: bin5.fa_assembly.RAST.CDS.285

30. Acetyl-CoA:carbon-dioxide ligase (ADP-forming), EC 6.4.1.2
   ATP + Acetyl-CoA + H2CO3 -> ADP + Phosphate + H+ + Malonyl-CoA  (cytosol)
   Genes: (bin5.fa_assembly.RAST.CDS.290 and bin5.fa_assembly.RAST.CDS.290_mRNA) or (bin5.fa_assembly.RAST.CDS.289 and bin5.fa_assembly.RAST.CDS.289_mRNA)

31. (3R)-3-Hydroxypalmitoyl-[acyl-carrier-protein] hydro-lyase, EC 2.3.1.85, 4.2.1.61, 2.3.1.86
   R-3-hydroxypalmitoyl-acyl-carrierprotein- <-> H2O + (2E)-Hexadecenoyl-[acp]  (cytosol)
   Genes: bin5.fa_assembly.RAST.CDS.295_mRNA and bin5.fa_assembly.RAST.CDS.295

32. Hexadecanoyl-[acyl-carrier protein]:malonyl-CoA C-acyltransferase(decarboxylating, oxoacyl- and enoyl-reducing), EC 1.3.1.9, 2.3.1.86
   NADH + H+ + (2E)-Hexadecenoyl-[acp] -> NAD + hexadecanoyl-acp  (cytosol)
   Genes: bin5.fa_assembly.RAST.CDS.285

33. Oleoyl-[acyl-carrier-protein] hydrolase, EC 3.1.2.14, 2.3.1.85
   H2O + hexadecanoyl-acp -> Palmitate + ACP  (cytosol)

34. (3R)-3-Hydroxybutanoyl-[acyl-carrier-protein] hydro-lyase, EC 4.2.1.61, 4.2.1.60, 2.3.1.85, 4.2.1.58, 2.3.1.86
   (R)-3-Hydroxydecanoyl-[acyl-carrier protein] <-> H2O + H+ + (2E)-Decenoyl-[acp]  (cytosol)
   Genes: bin5.fa_assembly.RAST.CDS.295_mRNA and bin5.fa_assembly.RAST.CDS.295

35. Decanoyl-[acyl-carrier protein]:malonyl-CoA C-acyltransferase(decarboxylating, oxoacyl- and enoyl-reducing), EC 1.3.1.9, 2.3.1.86
   NADH + 2 H+ + (2E)-Decenoyl-[acp] -> NAD + Decanoyl-ACP  (cytosol)
   Genes: bin5.fa_assembly.RAST.CDS.285

Genes: bin5.fa_assembly.RAST.CDS.295_mRNA, bin5.fa_assembly.RAST.CDS.295, bin5.fa_assembly.RAST.CDS.291, bin5.fa_assembly.RAST.CDS.291_mRNA, bin5.fa_assembly.RAST.CDS.294_mRNA, bin5.fa_assembly.RAST.CDS.294, bin5.fa_assembly.RAST.CDS.8, bin5.fa_assembly.RAST.CDS.287, bin5.fa_assembly.RAST.CDS.288_mRNA, bin5.fa_assembly.RAST.CDS.288, bin5.fa_assembly.RAST.CDS.287_mRNA, bin5.fa_assembly.RAST.CDS.285, bin5.fa_assembly.RAST.CDS.292, bin5.fa_assembly.RAST.CDS.292_mRNA, bin5.fa_assembly.RAST.CDS.293, bin5.fa_assembly.RAST.CDS.286_mRNA, bin5.fa_assembly.RAST.CDS.286, bin5.fa_assembly.RAST.CDS.290, bin5.fa_assembly.RAST.CDS.290_mRNA, bin5.fa_assembly.RAST.CDS.289, bin5.fa_assembly.RAST.CDS.289_mRNA

Subsystem: Fatty acid biosynthesis